AGORA2 Escherichia coli KTE79: Others
Organism: Escherichia coli KTE79
6 reactions and 8 genes.

1. Carnityl-CoA dehydratse, EC 4.2.1.149
   L-Carnitinyl-CoA <=> crotonobetainyl-CoA + H2O  (cytosol)
   Genes: WP_001295419.1 or A1UU_RS12440

2. 2,3-dihydroxybenzoate adenylate synthase, EC 2.7.7.58
   2,3-Dihydroxybenzoate + ATP + H+ => (2,3-Dihydroxybenzoyl)adenylate + Diphosphate  (cytosol)
   Genes: A1UU_RS09705

3. Protein arginine iminohydrolase
   L-Arginyl-Protein + H2O + H+ <=> Ammonium + Protein L-citrulline  (cytosol)
   Genes: A1UU_RS10055

4. NADPH protein-disulfide oxidoreductase
   NADP+ + Protein dithiol <=> H+ + NADPH + Protein disulfide  (cytosol)
   Genes: A1UU_RS14080

5. triphosphoribosyl-dephospho-CoA synthase
   ATP + Dephospho-CoA + H+ <=> Adenine + 2-(5-triphosphoribosyl)-3-dephospho-CoA  (cytosol)
   Genes: A1UU_RS00510 or WP_001295473.1

6. Peptide-methionine thioredoxin-disulfide S-oxidoreductase
   H2O + Peptide-L-methionine + Oxidized thioredoxin <=> Peptide-L-methionine (R)-S-oxide + Reduced thioredoxin  (cytosol)
   Genes: A1UU_RS04055